Nucleotide salvage pathway in Prevotella histicola JCM 15637 DNF00424
Subsystem of AGORA2 Prevotella histicola JCM 15637 DNF00424, a genome-scale metabolic model of Prevotella histicola JCM 15637 DNF00424, version 2.01. It holds 4 reactions and 3 genes.
Reactions are grouped by the subsystem they have in other AGORA2 strains.

- Adenine + 5-Phospho-alpha-D-ribose 1-diphosphate -> AMP + Diphosphate in the cytoplasm. Adenine Phosphoribosyltransferase (EC 2.4.2.7, 2.4.2.8), encoded by JCM15637_RS03905.
- Guanine + 5-Phospho-alpha-D-ribose 1-diphosphate -> GMP + Diphosphate in the cytoplasm. Guanine Phosphoribosyltransferase (EC 2.4.2.22, 2.4.2.7, 2.4.2.8), encoded by JCM15637_RS07250.
- Hypoxanthine + 5-Phospho-alpha-D-ribose 1-diphosphate -> IMP + Diphosphate in the cytoplasm. Hypoxanthine Phosphoribosyltransferase (Hypoxanthine) (EC 2.4.2.8), encoded by JCM15637_RS07250.
- 5-Phospho-alpha-D-ribose 1-diphosphate + uracil -> Diphosphate + UMP in the cytoplasm. uracil phosphoribosyltransferase (EC 2.4.2.9), encoded by unknown gene and JCM15637_RS10030.